E. coli iJR904 (bioasp/meneco-pp): Reactions with no subsystem
Organism: an organism or community that the file does not name
7 reactions.

1. DsbC:glutathione thiotransferase
   Protein disulfide isomerase II (oxidized) + 2 Reduced glutathione => Oxidized glutathione + Protein disulfide isomerase II (reduced)  (periplasm)

2. DsbG:glutathione thiotransferase
   Periplasmic disulfide isomerase/thiol-disulphide oxidase (oxidized) + 2 Reduced glutathione => Oxidized glutathione + Periplasmic disulfide isomerase/thiol-disulphide oxidase (reduced)  (periplasm)

3. Glutaredoxin reductase, EC 1.8.4.2
   Glutaredoxin (oxidized) + 2 Reduced glutathione => Glutaredoxin (reduced) + Oxidized glutathione  (cytosol)

4. L-LACD2
   lac-L + Ubiquinone-8 => Pyruvate + Ubiquinol-8  (cytosol)

5. L-LACD3
   lac-L + Menaquinone 8 => Pyruvate + Menaquinol 8  (cytosol)

6. Phosphonate hydrogenase (periplasm)
   H2O + Phosphonate => Hydrogen + Phosphate  (periplasm)

7. Superoxide dismutase, EC 1.15.1.1
   2 H+ + 2 Superoxide anion => Hydrogen peroxide + O2  (periplasm)